A KEGG organism pathway
Organism: Helicobacter pylori Aklavik117 (Prokaryotes > Bacteria > Campylobacterota > Helicobacter)
The steps and any description are KEGG's general ones. This genome's genes are matched to them by orthology.

[Genes]
  ddl (HPAKL117_03495): D-alanyl-alanine synthetase A [K01921; EC 6.3.2.4]
  HPAKL117_04505: alanine racemase [K01775; EC 5.1.1.1]
  HPAKL117_03505: UDP-N-acetylmuramoyl-tripeptide--D-alanyl-D-alanine ligase, putative membrane protein [K01929; EC 6.3.2.10]
  mraY (HPAKL117_02470): phospho-N-acetylmuramoyl-pentapeptide-transferase [K01000; EC 2.7.8.13]
  murG (HPAKL117_05435): undecaprenyldiphospho-muramoylpentapeptide beta-N-acetylglucosaminyltransferase [K02563; EC 2.4.1.227]

Name of this pathway: Vancomycin resistance - Helicobacter pylori Aklavik117
KEGG pathway hpya01502
Class: Human Diseases > Drug resistance: antimicrobial
